Nitrogen metabolism in Desulfosporosinus acidiphilus (strain DSM 22704 / JCM 16185 / SJ4)
Subsystem of Path2Models BMID000000142684, a genome-scale metabolic model of Desulfosporosinus acidiphilus (strain DSM 22704 / JCM 16185 / SJ4). It holds 20 reactions and 18 genes.
The model assigns no subsystems; reactions are grouped by the KEGG pathway of their KEGG reaction, so a group may be only a fragment of its pathway. Arrows are two-way because the pipeline did not curate directions.

1. L-Glutamate:ammonia ligase (ADP-forming), EC 6.3.1.2
   H(+) + L-glutamine zwitterion + ADP + phosphate <=> NH4(+) + ATP + L-glutamate  (intracellular)
   Genes: Desaci_2272 or Desaci_3102

2. L-Glutamate:NADP+ oxidoreductase (transaminating), EC 1.4.1.13
   H(+) + 2-oxoglutarate + L-glutamine zwitterion + NADPH <=> NADP(+) + 2 L-glutamate  (intracellular)
   Genes: Desaci_0742 or Desaci_3340 or Desaci_2207 or Desaci_2687 or Desaci_2201 or Desaci_4175

3. L-glutamate:NAD+ oxidoreductase (transaminating), EC 1.4.1.14
   H(+) + NADH(2-) + 2-oxoglutarate + L-glutamine zwitterion <=> NAD(+) + 2 L-glutamate  (intracellular)
   Genes: Desaci_0742 or Desaci_3340 or Desaci_2207 or Desaci_2687 or Desaci_2201 or Desaci_4175

4. L-Glutamate:NADP+ oxidoreductase (deaminating), EC 1.4.1.13, 1.4.1.2, 1.4.1.3, 1.4.1.4
   H2O + NADP(+) + L-glutamate <=> H(+) + NH4(+) + 2-oxoglutarate + NADPH  (intracellular)
   Genes: Desaci_2687 or Desaci_0742 or Desaci_2207 or Desaci_3340

5. L-glutamate:ferredoxin oxidoreductase (transaminating), EC 1.4.7.1
   2 H(+) + 2 reduced ferredoxin + 2-oxoglutarate + L-glutamine zwitterion <=> 2 oxidized ferredoxin + 2 L-glutamate  (intracellular)
   Genes: Desaci_0741

6. reduced ferredoxin:dinitrogen oxidoreductase (ATP-hydrolysing), EC 1.18.6.1
   8 H(+) + 8 reduced ferredoxin + 16 H2O + 16 ATP + dinitrogen <=> 2 NH4(+) + 8 oxidized ferredoxin + 16 ADP + 16 phosphate + H2  (intracellular)
   Genes: Desaci_4034 or Desaci_4035 or Desaci_4036

7. Ammonia:ferredoxin oxidoreductase, EC 1.7.7.1
   7 H(+) + nitrite + 6 reduced ferredoxin <=> NH4(+) + 6 oxidized ferredoxin + 2 H2O  (intracellular)
   Genes: Desaci_2676

8. L-glutamate:NAD+ oxidoreductase (deaminating), EC 1.4.1.2, 1.4.1.3, 1.4.1.4
   H2O + NAD(+) + L-glutamate <=> H(+) + NADH(2-) + NH4(+) + 2-oxoglutarate  (intracellular)
   Genes: Desaci_2687 or Desaci_0742 or Desaci_2207 or Desaci_3340

9. nitrous-oxide:NAD+ oxidoreductase, EC 1.7.1.14, 1.7.2.5, 1.7.99.7
   H2O + dinitrogen oxide + NAD(+) <=> H(+) + NADH(2-) + 2 nitric oxide  (intracellular)
   Genes: Desaci_0948 or Desaci_0949

10. NIRBD-RXN.c, EC 1.6.6.-, 1.7.1.4
   5 H(+) + 3 NADH(2-) + nitrite <=> NH4(+) + 2 H2O + 3 NAD(+)  (intracellular)
   Genes: Desaci_2676

11. ammonia:ferricytochrome-c oxidoreductase, EC 1.7.2.2
   6 H(+) + nitrite + 6 ferrocytochrome c <=> NH4(+) + 2 H2O + 6 ferricytochrome c  (intracellular)
   Genes: Desaci_2676

12. nitrous-oxide:ferricytochrome-c oxidoreductase, EC 1.7.2.5
   H2O + 2 ferricytochrome c + dinitrogen oxide <=> 2 H(+) + 2 nitric oxide + 2 ferrocytochrome c  (intracellular)
   Genes: Desaci_0948 or Desaci_0949

13. nitrous-oxide:NADP+ oxidoreductase, EC 1.7.1.14, 1.7.2.5
   H2O + NADP(+) + dinitrogen oxide <=> H(+) + 2 nitric oxide + NADPH  (intracellular)
   Genes: Desaci_0948 or Desaci_0949

14. R09808, EC 1.7.1.14
   dinitrogen oxide + dinitrogen <=> hydrogen azide + nitric oxide  (intracellular)
   Genes: Desaci_0948 or Desaci_0949

15. R09809, EC 1.7.1.14
   H2O + dinitrogen oxide <=> NH4(+) + nitric oxide  (intracellular)
   Genes: Desaci_0948 or Desaci_0949

16. Reduced flavodoxin:dinitrogen oxidoreductase (ATP-hydrolysing), EC 1.19.6.1
   H2O + ATP + 6 a reduced flavodoxin + dinitrogen <=> 2 NH4(+) + 6 an oxidized flavodoxin + ADP + phosphate  (intracellular)
   Genes: Desaci_4034 or Desaci_4035 or Desaci_4036

17. Carbon-dioxide:ammonia ligase (ADP-forming,carbamate-phosphorylating), EC 6.3.4.16
   3 H(+) + carbamoyl phosphate(2-) + 2 ADP + phosphate <=> CO(2) + NH4(+) + H2O + 2 ATP  (intracellular)
   Genes: Desaci_2054

18. carbonate hydro-lyase (carbon-dioxide-forming), EC 1.6.5.4, 4.2.1.1
   H(+) + bicarbonate <=> CO(2) + H2O  (intracellular)
   Genes: Desaci_1948 or Desaci_2391

19. Nitrite reductase (NAD(P)H), EC 1.7.1.4
   5 H(+) + nitrite + 3 NADPH <=> NH4(+) + 2 H2O + 3 NADP(+)  (intracellular)
   Genes: Desaci_2676

20. ATP:carbamate phosphotransferase, EC 2.7.2.2, 6.3.4.16
   ATP + carbamate <=> carbamoyl phosphate(2-) + ADP  (intracellular)
   Genes: Desaci_2054

Genes: Desaci_0742, Desaci_3340, Desaci_2207, Desaci_2687, Desaci_2201, Desaci_4175, Desaci_2272, Desaci_3102, Desaci_0741, Desaci_2676, Desaci_4034, Desaci_4035, Desaci_4036, Desaci_1948, Desaci_2391, Desaci_2054, Desaci_0948, Desaci_0949